Organism: Bos taurus
Category: Metabolic

Summary:
A triglyceride (TG, triacylglycerol, TAG, or triacylglyceride) is an ester derived from glycerol and three fatty acids. Triglycerides are the main constituents of body fat in humans and other animals, as well as vegetable fat. They are also present in the blood to enable the bidirectional transference of adipose fat and blood glucose from the liver, and are a major component of human skin oils (Wikipedia). De novo biosynthesis of triglycerides is also known as the phosphatidic acid pathway, and it is mainly associated with the liver and adipose tissue. All membrane-localized enzymes are coloured dark green in the image. First, dihydroxyacetone phosphate (or glycerone phosphate) from glycolysis is used by the cytosolic enzyme glycerol-3-phosphate dehydrogenase [NAD(+)] to synthesize sn-glycerol 3-phosphate. Second, the mitochondrial outer membrane enzyme glycerol-3-phosphate acyltransferase esterifies an acyl-group to the sn-1 position of sn-glycerol 3-phosphate to form 1-acyl-sn-glycerol 3-phosphate (lysophosphatidic acid or LPA). The next three steps are localized to the endoplasmic reticulum membrane. The enzyme 1-acyl-sn-glycerol-3-phosphate acyltransferase converts LPA into phosphatidic acid (1,2-diacyl-sn-glycerol 3-phosphate) by esterifying an acyl-group to the sn-2 position of the glycerol backbone. Next, magnesium-dependent phosphatidate phosphatase catalyzes the conversion of phosphatidic acid into diacylglycerol. Last, the enzyme diacylglycerol O-acyltransferase synthesizes triacylglycerol from diacylglycerol and a fatty acyl-CoA.

Reactions and transport:
1. NADH + Dihydroxyacetone phosphate + Hydrogen Ion => NAD + Glycerol 3-phosphate; enzyme: Glycerol-3-phosphate dehydrogenase [NAD(+)], cytoplasmic (GPD1)
2. Eicosanoyl-CoA + Glycerol 3-phosphate => Coenzyme A + LPA(20:0/0:0); enzyme: Dihydroxyacetone phosphate acyltransferase (GNPAT)
3. Transport: LPA(20:0/0:0) [Mitochondrial Outer Membrane] => LPA(20:0/0:0) [Endoplasmic Reticulum Membrane]
4. Anteisotridecanoyl-CoA + LPA(20:0/0:0) => Coenzyme A + PA(20:0/a-13:0); enzyme: 1-acyl-sn-glycerol-3-phosphate acyltransferase alpha (AGPAT1)
5. PA(20:0/a-13:0) + Water => Phosphate + DG(20:0/a-13:0/0:0); enzyme: Lipin 1 (LPIN1)
6. Anteisopentacosanoyl-CoA + DG(20:0/a-13:0/0:0) => Coenzyme A + TG(20:0/a-13:0/a-25:0); enzyme: Diacylglycerol O-acyltransferase 1 (DGAT1)

Linked pathways:
Glycolysis via Dihydroxyacetone phosphate

Proteins:
Glycerol-3-phosphate dehydrogenase [NAD(+)], cytoplasmic (GPD1, Q5EA88); Dihydroxyacetone phosphate acyltransferase (GNPAT, A4IF87); Lipin 1 (LPIN1, E1BPE8); Diacylglycerol O-acyltransferase 1 (DGAT1, Q8MK44); 1-acyl-sn-glycerol-3-phosphate acyltransferase alpha (AGPAT1, Q95JH2)

Metabolites:
Anteisopentacosanoyl-CoA; Anteisotridecanoyl-CoA; Coenzyme A; DG(20:0/a-13:0/0:0); Dihydroxyacetone phosphate; Eicosanoyl-CoA; Glycerol 3-phosphate; Hydrogen Ion; LPA(20:0/0:0); NAD; NADH; PA(20:0/a-13:0); Phosphate; TG(20:0/a-13:0/a-25:0); Water

Pathway: De Novo Triacylglycerol Biosynthesis TG(20:0/a-13:0/a-25:0) (SMP0109286, PW110329)